One subsystem of 2015_04_28_model (marichards/methanococcus), a genome-scale metabolic model of an organism or community that the file does not name: 10 reactions and 14 genes.
The model file names no subsystems; reactions are grouped by the subsystem or pathway that their identifiers have in BiGG, VMH, KEGG or MetaCyc, so a group may be only a fragment of its pathway.

- ATP + L-Aspartate + Citrulline ⇌ L-Argininosuccinate + PPi + AMP in the cytosol. L-Citrulline:L-aspartate ligase (AMP-forming) (EC 6.3.4.5), encoded by mmp0073.
- L-Argininosuccinate ⇌ Fumarate + L-Arginine in the cytosol. N-(L-Argininosuccinate) arginie-lyase (EC 4.3.2.1), encoded by mmp0013.
- H2O + L-Alanine + NAD ⇌ H + NADH + NH3 + Pyruvate in the cytosol. L-Alanine:NAD+ oxidoreductase (deaminating) (EC 1.4.1.1), encoded by mmp1513.
- L-Alanine + Glyoxalate ⇌ Glycine + Pyruvate in the cytosol. L-Alanine:glyoxylate aminotransferase (EC 2.6.1.44), no gene assigned.
- ATP + L-Aspartate + NH3 → PPi + AMP + L-Asparagine in the cytosol. L-Aspartate:ammonia ligase (AMP-forming) (EC 6.3.1.1), encoded by mmp0918.
- ATP + NH3 + L-Glutamate → H + Phosphate + ADP + L-Glutamine in the cytosol. L-Glutamate:ammonia ligase (ADP-forming) (EC 6.3.1.2), encoded by mmp1206.
- D-fructose-6-phosphate + L-Glutamine ⇌ L-Glutamate + D-Glucosamine_phosphate in the cytosol. L-Glutamine:D-fructose-6-phosphate aminotransferase (hexose (EC 2.6.1.16), encoded by mmp1680.
- L-Aspartate + 2-Oxoglutarate ⇌ Oxaloacetate + L-Glutamate in the cytosol. L-Aspartate:2-oxoglutarate aminotransferase (EC 2.6.1.1), encoded by mmp1396 or mmp1216 or mmp1072 or mmp0391 or mmp1527.
- NADP + 2 L-Glutamate ⇌ H + NADPH + L-Glutamine + 2-Oxoglutarate in the cytosol. L-Glutamate:NADP+ oxidoreductase (transaminating) (EC 1.4.1.13), encoded by mmp0082 and mmp0081 and mmp0080.
- H2O + ATP + L-Aspartate + L-Glutamine → PPi + L-Glutamate + AMP + L-Asparagine in the cytosol. L-aspartate:L-glutamine amido-ligase (AMP-forming) (EC 6.3.5.4), encoded by mmp0918.

Genes: mmp0013, mmp1206, mmp1680, mmp1396, mmp1216, mmp1072, mmp0391, mmp1527, mmp0073, mmp0082, mmp0081, mmp0080, mmp1513, mmp0918

Subsystem: Alanine, aspartate and glutamate metabolism